ModelinRefCondition_for (SystemsBioinformatics/cbmpy): Cell Envelope Biosynthesis
Organism: an organism or community that the file does not name
70 reactions.
The model file names no subsystems; reactions are grouped by the subsystem or pathway that their identifiers have in BiGG, VMH, KEGG or MetaCyc, so a group may be only a fragment of its pathway.

reaction | equation | compartment | EC | gene rule | PMID
glutamine-fructose-6-phosphate transaminase | L-Glutamine + D-Fructose 6-phosphate -> L-Glutamate + D-Glucosamine 6-phosphate | cytosol | 2.6.1.16 | - | -
phosphoglucosamine mutase | D-Glucosamine 1-phosphate <-> D-Glucosamine 6-phosphate | cytosol | 5.4.2.10 | - | -
glutamate racemase | D-Glutamate <-> L-Glutamate | cytosol | 5.1.1.3 | - | -
3-oxoacyl-[acyl-carrier-protein] reductase (n-C4_0) | H+ + Nicotinamide adenine dinucleotide phosphate - reduced + Acetoacetyl-ACP <-> (3R)-3-Hydroxyacyl-[acyl-carrier protein] + Nicotinamide adenine dinucleotide phosphate | cytosol | 1.1.1.100 | - | -
3-hydroxyacyl-[acyl-carrier-protein] dehydratase (n-C4_0) | (3R)-3-Hydroxyacyl-[acyl-carrier protein] -> H2O + But-2-enoyl-[acyl-carrier protein] | cytosol | 4.2.1.58 | - | -
enoyl-[acyl-carrier-protein] reductase (NADPH) (n-C4_0) | H+ + But-2-enoyl-[acyl-carrier protein] + Nicotinamide adenine dinucleotide phosphate - reduced -> Nicotinamide adenine dinucleotide phosphate + Butyryl-ACP (n-C4_0ACP) | cytosol | 2.3.1.86 | - | -
3-oxoacyl-[acyl-carrier-protein] synthase (n-C6_0) | H+ + Malonyl-[acyl-carrier protein] + Butyryl-ACP (n-C4_0ACP) -> CO2 + 3-Oxohexanoyl-[acyl-carrier protein] + acyl carrier protein | cytosol | 2.3.1.86 | - | -
3-oxoacyl-[acyl-carrier-protein] reductase (n-C6_0) | H+ + Nicotinamide adenine dinucleotide phosphate - reduced + 3-Oxohexanoyl-[acyl-carrier protein] <-> (R)-3-Hydroxyhexanoyl-[acyl-carrier protein] + Nicotinamide adenine dinucleotide phosphate | cytosol | 1.1.1.100, 2.3.1.-, 2.3.1.85 | - | -
3-hydroxyacyl-[acyl-carrier-protein] dehydratase (n-C6_0) | (R)-3-Hydroxyhexanoyl-[acyl-carrier protein] -> H2O + trans-Hex-2-enoyl-[acyl-carrier protein] | cytosol | 2.3.1.-, 2.3.1.85, 2.3.1.86 | - | -
enoyl-[acyl-carrier-protein] reductase (NADPH) (n-C6_0) | H+ + trans-Hex-2-enoyl-[acyl-carrier protein] + Nicotinamide adenine dinucleotide phosphate - reduced -> Nicotinamide adenine dinucleotide phosphate + Hexanoyl-ACP (n-C6_0ACP) | cytosol | 2.3.1.86 | - | -
3-oxoacyl-[acyl-carrier-protein] synthase (n-C8_0) | H+ + Malonyl-[acyl-carrier protein] + Hexanoyl-ACP (n-C6_0ACP) -> CO2 + 3-Oxooctanoyl-[acyl-carrier protein] + acyl carrier protein | cytosol | 2.3.1.86 | - | -
3-oxoacyl-[acyl-carrier-protein] reductase (n-C8_0) | H+ + Nicotinamide adenine dinucleotide phosphate - reduced + 3-Oxooctanoyl-[acyl-carrier protein] <-> (R)-3-Hydroxyoctanoyl-[acyl-carrier protein] + Nicotinamide adenine dinucleotide phosphate | cytosol | 1.1.1.100, 2.3.1.-, 2.3.1.85 | - | -
3-hydroxyacyl-[acyl-carrier-protein] dehydratase (n-C8_0) | (R)-3-Hydroxyoctanoyl-[acyl-carrier protein] -> H2O + trans-Oct-2-enoyl-[acyl-carrier protein] | cytosol | 2.3.1.-, 2.3.1.85, 2.3.1.86 | - | -
enoyl-[acyl-carrier-protein] reductase (NADPH) (n-C8_0) | H+ + trans-Oct-2-enoyl-[acyl-carrier protein] + Nicotinamide adenine dinucleotide phosphate - reduced -> Nicotinamide adenine dinucleotide phosphate + Octanoyl-ACP (n-C8_0ACP) | cytosol | 2.3.1.86 | - | -
3-oxoacyl-[acyl-carrier-protein] synthase (n-C10_0) | H+ + Malonyl-[acyl-carrier protein] + Octanoyl-ACP (n-C8_0ACP) -> CO2 + 3-Oxodecanoyl-[acyl-carrier protein] + acyl carrier protein | cytosol | 2.3.1.86 | - | -
3-oxoacyl-[acyl-carrier-protein] reductase (n-C10_0) | H+ + 3-Oxodecanoyl-[acyl-carrier protein] + Nicotinamide adenine dinucleotide phosphate - reduced <-> (R)-3-Hydroxydecanoyl-[acyl-carrier protein] + Nicotinamide adenine dinucleotide phosphate | cytosol | 1.1.1.100, 2.3.1.-, 2.3.1.85 | - | -
3-hydroxyacyl-[acyl-carrier-protein] dehydratase (n-C10_0) | (R)-3-Hydroxydecanoyl-[acyl-carrier protein] -> H2O + trans-Dec-2-enoyl-[acyl-carrier protein] | cytosol | 2.3.1.-, 2.3.1.85, 2.3.1.86 | - | -
enoyl-[acyl-carrier-protein] reductase (NADPH) (n-C10_0) | H+ + trans-Dec-2-enoyl-[acyl-carrier protein] + Nicotinamide adenine dinucleotide phosphate - reduced -> Nicotinamide adenine dinucleotide phosphate + Decanoyl-ACP (n-C10_0ACP) | cytosol | 2.3.1.86 | - | -
3-oxoacyl-[acyl-carrier-protein] synthase (n-C12_0) | H+ + Malonyl-[acyl-carrier protein] + Decanoyl-ACP (n-C10_0ACP) -> CO2 + 3-Oxododecanoyl-[acyl-carrier protein] + acyl carrier protein | cytosol | 2.3.1.86 | - | -
3-oxoacyl-[acyl-carrier-protein] reductase (n-C12_0) | H+ + Nicotinamide adenine dinucleotide phosphate - reduced + 3-Oxododecanoyl-[acyl-carrier protein] <-> (R)-3-Hydroxydodecanoyl-[acyl-carrier protein] + Nicotinamide adenine dinucleotide phosphate | cytosol | 1.1.1.100, 2.3.1.-, 2.3.1.85 | - | -
3-hydroxyacyl-[acyl-carrier-protein] dehydratase (n-C12_0) | (R)-3-Hydroxydodecanoyl-[acyl-carrier protein] -> H2O + trans-Dodec-2-enoyl-[acyl-carrier protein] | cytosol | 2.3.1.-, 2.3.1.85, 2.3.1.86 | - | -
enoyl-[acyl-carrier-protein] reductase (NADPH) (n-C12_0) | H+ + trans-Dodec-2-enoyl-[acyl-carrier protein] + Nicotinamide adenine dinucleotide phosphate - reduced -> Nicotinamide adenine dinucleotide phosphate + Dodecanoyl-ACP (n-C12_0ACP) | cytosol | 2.3.1.86 | - | -
3-oxoacyl-[acyl-carrier-protein] synthase (n-C14_0) | H+ + Malonyl-[acyl-carrier protein] + Dodecanoyl-ACP (n-C12_0ACP) -> CO2 + 3-Oxotetradecanoyl-[acyl-carrier protein] + acyl carrier protein | cytosol | 2.3.1.86 | - | -
3-oxoacyl-[acyl-carrier-protein] reductase (n-C14_0) | H+ + Nicotinamide adenine dinucleotide phosphate - reduced + 3-Oxotetradecanoyl-[acyl-carrier protein] -> (R)-3-Hydroxytetradecanoyl-[acyl-carrier protein] + Nicotinamide adenine dinucleotide phosphate | cytosol | 1.1.1.100, 2.3.1.-, 2.3.1.85 | - | -
3-hydroxyacyl-[acyl-carrier-protein] dehydratase (n-C14_0) | (R)-3-Hydroxytetradecanoyl-[acyl-carrier protein] -> H2O + trans-Tetradec-2-enoyl-[acyl-carrier protein] | cytosol | 2.3.1.-, 2.3.1.85, 2.3.1.86 | - | -
enoyl-[acyl-carrier-protein] reductase (NADPH) (n-C14_0) | H+ + trans-Tetradec-2-enoyl-[acyl-carrier protein] + Nicotinamide adenine dinucleotide phosphate - reduced -> Nicotinamide adenine dinucleotide phosphate + Myristoyl-ACP (n-C14_0ACP) | cytosol | 2.3.1.86 | - | -
3-oxoacyl-[acyl-carrier-protein] synthase (n-C16_0) | H+ + Malonyl-[acyl-carrier protein] + Myristoyl-ACP (n-C14_0ACP) -> CO2 + 3-Oxohexadecanoyl-[acyl-carrier protein] + acyl carrier protein | cytosol | 2.3.1.86 | - | -
3-oxoacyl-[acyl-carrier-protein] reductase (n-C16_0) | H+ + Nicotinamide adenine dinucleotide phosphate - reduced + 3-Oxohexadecanoyl-[acyl-carrier protein] <-> R-3-hydroxypalmitoyl-[acyl-carrier protein] + Nicotinamide adenine dinucleotide phosphate | cytosol | 1.1.1.100, 2.3.1.-, 2.3.1.85 | - | -
3-hydroxyacyl-[acyl-carrier-protein] dehydratase (n-C16_0) | R-3-hydroxypalmitoyl-[acyl-carrier protein] -> H2O + trans-Hexadec-2-enoyl-[acyl-carrier protein] | cytosol | 2.3.1.-, 2.3.1.85, 2.3.1.86 | - | -
enoyl-[acyl-carrier-protein] reductase (NADPH) (n-C16_0) | H+ + trans-Hexadec-2-enoyl-[acyl-carrier protein] + Nicotinamide adenine dinucleotide phosphate - reduced -> Nicotinamide adenine dinucleotide phosphate + Palmitoyl-ACP (n-C16_0ACP) | cytosol | 1.3.1.10 | - | -
3-oxoacyl-[acyl-carrier-protein] synthase (n-C18_0) | H+ + Malonyl-[acyl-carrier protein] + Palmitoyl-ACP (n-C16_0ACP) -> CO2 + 3-Oxooctadecanoyl-[acyl-carrier protein] + acyl carrier protein | cytosol | 2.3.1.41 | - | -
3-oxoacyl-[acyl-carrier-protein] reductase (n-C18_0) | H+ + Nicotinamide adenine dinucleotide phosphate - reduced + 3-Oxooctadecanoyl-[acyl-carrier protein] -> (R)-3-Hydroxyoctadecanoyl-[acyl-carrier protein] + Nicotinamide adenine dinucleotide phosphate | cytosol | 1.1.1.100 | - | -
3-hydroxyacyl-[acyl-carrier-protein] dehydratase (n-C18_0) | (R)-3-Hydroxyoctadecanoyl-[acyl-carrier protein] -> H2O + trans-octadec-2-enoyl-[acyl-carrier protein] | cytosol | 2.3.1.-, 4.2.1.-, 4.2.1.61 | - | -
enoyl-[acyl-carrier-protein] reductase (NADPH) (n-C18_0) | H+ + trans-octadec-2-enoyl-[acyl-carrier protein] + Nicotinamide adenine dinucleotide phosphate - reduced -> Nicotinamide adenine dinucleotide phosphate + Octadecanoyl-ACP (n-C18_0ACP) | cytosol | 1.3.1.10 | - | -
trans-2-decenoyl-ACP isomerase | trans-Dec-2-enoyl-[acyl-carrier protein] <-> cis-dec-3-enoyl-[acyl-carrier protein] (n-C10_1) | cytosol | - | - | -
3-oxoacyl-[acyl-carrier-protein] synthase (n-C12_1) | H+ + Malonyl-[acyl-carrier protein] + cis-dec-3-enoyl-[acyl-carrier protein] (n-C10_1) -> CO2 + 3-oxo-cis-dodec-5-enoyl-[acyl-carrier protein] + acyl carrier protein | cytosol | 2.3.1.41 | - | -
3-oxoacyl-[acyl-carrier-protein] reductase (n-C12_1) | H+ + Nicotinamide adenine dinucleotide phosphate - reduced + 3-oxo-cis-dodec-5-enoyl-[acyl-carrier protein] -> (R)-3-hydroxy-cis-dodec-5-enoyl-[acyl-carrier protein] + Nicotinamide adenine dinucleotide phosphate | cytosol | 1.1.1.100 | - | -
3-hydroxyacyl-[acyl-carrier-protein] dehydratase (n-C12_1) | (R)-3-hydroxy-cis-dodec-5-enoyl-[acyl-carrier protein] -> H2O + trans-3-cis-5-dodecenoyl-[acyl-carrier protein] | cytosol | 4.2.1.61 | - | -
enoyl-[acyl-carrier-protein] reductase (NADPH) (n-C12_1) | H+ + trans-3-cis-5-dodecenoyl-[acyl-carrier protein] + Nicotinamide adenine dinucleotide phosphate - reduced -> Nicotinamide adenine dinucleotide phosphate + cis-dodec-5-enoyl-[acyl-carrier protein] (n-C12_1) | cytosol | 1.3.1.10 | - | -
3-oxoacyl-[acyl-carrier-protein] synthase (n-C14_1) | H+ + Malonyl-[acyl-carrier protein] + cis-dodec-5-enoyl-[acyl-carrier protein] (n-C12_1) -> CO2 + 3-oxo-cis-myristol-7-eoyl-[acyl-carrier protein] + acyl carrier protein | cytosol | 2.3.1.41 | - | -
3-oxoacyl-[acyl-carrier-protein] reductase (n-C14_1) | H+ + Nicotinamide adenine dinucleotide phosphate - reduced + 3-oxo-cis-myristol-7-eoyl-[acyl-carrier protein] -> (R)-3-hydroxy-cis-myristol-7-eoyl-[acyl-carrier protein] + Nicotinamide adenine dinucleotide phosphate | cytosol | 1.1.1.100 | - | -
3-hydroxyacyl-[acyl-carrier-protein] dehydratase (n-C14_1) | (R)-3-hydroxy-cis-myristol-7-eoyl-[acyl-carrier protein] -> H2O + trans-3-cis-7-myristoleoyl-[acyl-carrier protein] | cytosol | 4.2.1.61 | - | -
enoyl-[acyl-carrier-protein] reductase (NADPH) (n-C14_1) | H+ + trans-3-cis-7-myristoleoyl-[acyl-carrier protein] + Nicotinamide adenine dinucleotide phosphate - reduced -> Nicotinamide adenine dinucleotide phosphate + cis-tetradec-7-enoyl-[acyl-carrier protein] (n-C14_1) | cytosol | 1.3.1.10 | - | -
3-oxoacyl-[acyl-carrier-protein] synthase (n-C16_1) | H+ + Malonyl-[acyl-carrier protein] + cis-tetradec-7-enoyl-[acyl-carrier protein] (n-C14_1) -> CO2 + 3-oxo-cis-palm-9-eoyl-[acyl-carrier protein] + acyl carrier protein | cytosol | 2.3.1.41 | - | -
3-oxoacyl-[acyl-carrier-protein] reductase (n-C16_1) | H+ + Nicotinamide adenine dinucleotide phosphate - reduced + 3-oxo-cis-palm-9-eoyl-[acyl-carrier protein] -> (R)-3-hydroxy-cis-palm-9-eoyl-[acyl-carrier protein] + Nicotinamide adenine dinucleotide phosphate | cytosol | 1.1.1.100 | - | -
3-hydroxyacyl-[acyl-carrier-protein] dehydratase (n-C16_1) | (R)-3-hydroxy-cis-palm-9-eoyl-[acyl-carrier protein] -> H2O + trans-3-cis-9-palmitoleoyl-[acyl-carrier protein] | cytosol | 4.2.1.61 | - | -
enoyl-[acyl-carrier-protein] reductase (NADPH) (n-C16_1) | H+ + trans-3-cis-9-palmitoleoyl-[acyl-carrier protein] + Nicotinamide adenine dinucleotide phosphate - reduced -> Nicotinamide adenine dinucleotide phosphate + cis-hexadec-9-enoyl-[acyl-carrier protein] (n-C16_1) | cytosol | 1.3.1.10 | - | -
3-oxoacyl-[acyl-carrier-protein] synthase (n-C18_1) | H+ + Malonyl-[acyl-carrier protein] + cis-hexadec-9-enoyl-[acyl-carrier protein] (n-C16_1) -> CO2 + 3-oxo-cis-vacc-11-enoyl-[acyl-carrier protein] + acyl carrier protein | cytosol | 2.3.1.179 | - | -
3-oxoacyl-[acyl-carrier-protein] reductase (n-C18_1) | H+ + Nicotinamide adenine dinucleotide phosphate - reduced + 3-oxo-cis-vacc-11-enoyl-[acyl-carrier protein] -> (R)-3-hydroxy-cis-vacc-11-enoyl-[acyl-carrier protein] + Nicotinamide adenine dinucleotide phosphate | cytosol | 1.1.1.100 | - | -
3-hydroxyacyl-[acyl-carrier-protein] dehydratase (n-C18_1) | (R)-3-hydroxy-cis-vacc-11-enoyl-[acyl-carrier protein] -> H2O + trans-3-cis-11-vacceoyl-[acyl-carrier protein] | cytosol | 4.2.1.61 | - | -
enoyl-[acyl-carrier-protein] reductase (NADPH) (n-C18_1) | H+ + trans-3-cis-11-vacceoyl-[acyl-carrier protein] + Nicotinamide adenine dinucleotide phosphate - reduced -> Nicotinamide adenine dinucleotide phosphate + cis-octadec-11-enoyl-[acyl-carrier protein] (n-C18_1) | cytosol | 1.3.1.10 | - | -
D-alanine-D-alanine ligase (reversible) | ATP + 2 D-Alanine <-> ADP + H+ + Phosphate + D-Alanyl-D-alanine | cytosol | 6.3.2.4 | - | -
UDP-N-acetylmuramoyl-L-alanyl-D-glutamyl-meso-2,6-diaminopimeloyl-D-alanyl-D-alanine synthetase | ATP + D-Alanyl-D-alanine + UDP-N-acetylmuramoyl-L-alanyl-D-gamma-glutamyl-meso-2,6-diaminopimelate -> ADP + H+ + Phosphate + UDP-N-acetylmuramoyl-L-alanyl-D-glutamyl-meso-2,6-diaminopimeloyl-D-alanyl-D-alanine | cytosol | 6.3.2.10 | - | -
phospho-N-acetylmuramoyl-pentapeptide-transferase (meso-2,6-diaminopimelate) | Undecaprenyl phosphate + UDP-N-acetylmuramoyl-L-alanyl-D-glutamyl-meso-2,6-diaminopimeloyl-D-alanyl-D-alanine -> UMP + Undecaprenyl-diphospho-N-acetylmuramoyl-L-alanyl-D-glutamyl-meso-2,6-diaminopimeloyl-D-alanyl-D-alanine | cytosol | 2.7.8.13 | - | -
UDP-N-acetylglucosamine-N-acetylmuramyl-(pentapeptide)pyrophosphoryl-undecaprenol N-acetylglucosamine transferase | Undecaprenyl-diphospho-N-acetylmuramoyl-L-alanyl-D-glutamyl-meso-2,6-diaminopimeloyl-D-alanyl-D-alanine + UDP-N-acetyl-D-glucosamine -> H+ + UDP + Undecaprenyl-diphospho-N-acetylmuramoyl-(N-acetylglucosamine)-L-ala-D-glu-meso-2,6-diaminopimeloyl-D-ala-D-ala | cytosol | 2.4.1.227 | - | -
mannose-1-phosphate guanylyltransferase(GDP) | H+ + GDP + D-Mannose 1-phosphate -> Phosphate + GDP-D-mannose | cytosol | 2.7.7.22 | - | -
GDP-D-mannose dehydratase | GDP-D-mannose -> H2O + GDP-4-dehydro-6-deoxy-D-mannose | cytosol | 4.2.1.47 | - | -
undecaprenyl-diphosphatase | H2O + Undecaprenyl diphosphate -> H+ + Phosphate + Undecaprenyl phosphate | cytosol | - | - | -
glucose-1-phosphate thymidylyltransferase | H+ + dTTP + D-Glucose 1-phosphate -> Diphosphate + dTDPglucose | cytosol | 2.7.7.24 | - | -
dTDPglucose 4,6-dehydratase | dTDPglucose -> H2O + dTDP-4-dehydro-6-deoxy-D-glucose | cytosol | 4.2.1.46 | - | -
dTDP-4-dehydrorhamnose 3,5-epimerase | dTDP-4-dehydro-6-deoxy-D-glucose -> dTDP-4-dehydro-6-deoxy-L-mannose | cytosol | 5.1.3.13 | - | -
dTDP-4-dehydrorhamnose reductase | H+ + Nicotinamide adenine dinucleotide phosphate - reduced + dTDP-4-dehydro-6-deoxy-L-mannose -> Nicotinamide adenine dinucleotide phosphate + dTDP-L-rhamnose | cytosol | 1.1.1.133 | - | -
myo-inositol 1-phosphatase | H2O + 1D-myo-Inositol 1-phosphate -> Phosphate + myo-Inositol | cytosol | 3.1.3.25 | - | -
glucosamine-1-phosphate N-acetyltransferase | Acetyl-CoA + D-Glucosamine 1-phosphate -> H+ + Coenzyme A + N-Acetyl-D-glucosamine 1-phosphate | cytosol | 2.3.1.157, 2.3.1.4 | - | -
UDP-N-acetylglucosamine diphosphorylase | H+ + UTP + N-Acetyl-D-glucosamine 1-phosphate -> Diphosphate + UDP-N-acetyl-D-glucosamine | cytosol | 2.7.7.23 | - | -
UDP-N-acetylglucosamine 1-carboxyvinyltransferase | Phosphoenolpyruvate + UDP-N-acetyl-D-glucosamine -> Phosphate + UDP-N-acetyl-3-O-(1-carboxyvinyl)-D-glucosamine | cytosol | 2.5.1.7 | - | -
UDP-N-acetylenolpyruvoylglucosamine reductase | H+ + Nicotinamide adenine dinucleotide phosphate - reduced + UDP-N-acetyl-3-O-(1-carboxyvinyl)-D-glucosamine -> Nicotinamide adenine dinucleotide phosphate + UDP-N-acetylmuramate | cytosol | 1.3.1.98 | - | -
UDP-N-acetylmuramoyl-L-alanine synthetase | ATP + L-Alanine + UDP-N-acetylmuramate -> ADP + H+ + Phosphate + UDP-N-acetylmuramoyl-L-alanine | cytosol | 6.3.2.8 | - | -
UDP-N-acetylmuramoyl-L-alanyl-D-glutamate synthetase | ATP + D-Glutamate + UDP-N-acetylmuramoyl-L-alanine -> ADP + H+ + Phosphate + UDP-N-acetylmuramoyl-L-alanyl-D-glutamate | cytosol | 6.3.2.9 | - | -
UDP-N-acetylmuramoyl-L-alanyl-D-glutamyl-meso-2,6-diaminopimelate synthetase | ATP + meso-2,6-Diaminoheptanedioate + UDP-N-acetylmuramoyl-L-alanyl-D-glutamate -> ADP + H+ + Phosphate + UDP-N-acetylmuramoyl-L-alanyl-D-gamma-glutamyl-meso-2,6-diaminopimelate | cytosol | 6.3.2.13 | - | -